Starch and sucrose metabolism in Lactobacillus crispatus ST1
Subsystem of EMBL GEMs Lactobacillus crispatus ST1, a genome-scale metabolic model of Lactobacillus crispatus ST1. It holds 5 reactions and 5 genes.
The model file names no subsystems; reactions are grouped by the subsystem or pathway that their identifiers have in BiGG, VMH, KEGG or MetaCyc, so a group may be only a fragment of its pathway.

1. Beta-glucoside kinase
   ATP + H2O + Cellobiose → ADP + D-Glucose 6-phosphate + D-Glucose + H+  (cytosol)
   Genes: E6A57_RS04600

2. Beta-fructofuranosidase
   H2O + Alpha,alpha'-Trehalose 6-phosphate → D-Fructose + D-Glucose 6-phosphate  (cytosol)
   Genes: WP_005718261.1

3. Maltose 6  phosphate glucosidase, EC 3.2.1.122
   H2O + Maltose 6'-phosphate → D-Glucose 6-phosphate + D-Glucose  (cytosol)
   Genes: WP_005718261.1

4. Alpha glucosidase, EC 3.2.1.20
   H2O + Maltose → 2 D-Glucose  (cytosol)
   Genes: WP_013085796.1 or WP_013086995.1

5. Maltose phosphorylase, EC 2.4.1.8
   Maltose + Phosphate → D-Glucose + Beta D Glucose 1 phosphate  (cytosol)
   Genes: WP_013086993.1